AGORA2 Escherichia coli DEC12E: Plant polysaccharide degradation
Organism: Escherichia coli DEC12E
6 reactions and 6 genes.

reaction | equation | compartment | EC | gene rule | PMID
ABGAFT: UDP-apiose:apigenin 7-O-beta-D-glucoside 2-O-beta-D-apiofuranosyltransferase | Apigenin 7-O-beta-D-glucoside + UDP-apiose ⇌ Apigenin 7-O-[beta-D-apiosyl-(1->2)-beta-D-glucoside] + H+ + UDP | cytosol | - | BE06_RS08865 | -
ARABPT: ATP:L-arabinose 1-phosphotransferase | L-arabinose + ATP ⇌ ADP + beta-L-Arabinose 1-phosphate | cytosol | - | BE06_RS23185 or WP_000144076.1 | -
GALS3: a-galactosidase (melibiose) | H2O + Melibiose → D-Galactose + D-glucose | cytosol | 3.2.1.22 | BE06_RS24580 | -
STYSGH: a-galactosidase (stachyose) | H2O + Stachyose ⇌ D-Galactose + Raffinose | cytosol | 3.2.1.22 | BE06_RS24580 | -
RAFGH: Raffinose galactohydrolase | H2O + Raffinose → D-Galactose + Sucrose | cytosol | 3.2.1.22 | BE06_RS24580 | -
SUCR: sucrose hydrolyzing enzyme | H2O + Sucrose → D-Fructose + D-glucose | cytosol | 3.2.1.26 | BE06_RS03075 or WP_000648992.1 | -

Genes: BE06_RS08865, BE06_RS23185, WP_000144076.1, BE06_RS24580, BE06_RS03075, WP_000648992.1